Reactions with no subsystem in Enterococcus faecalis ATCC 29212
Subsystem of Enterococcus faecalis ATCC 29212 (maitevs/proyecto_redes), a genome-scale metabolic model of Enterococcus faecalis ATCC 29212. It holds 21 reactions and 34 genes.

- CTP + D-Tagatose 6-phosphate <-> CDP + H+ + D-Tagatose 1,6-biphosphate in the cytosol. CTP:D-Tagatose 6-Phosphate 1-Phosphotransferase, encoded by BQ6123_RS06355.
- D-Tagatose 6-phosphate + ITP(3-) <-> H+ + D-Tagatose 1,6-biphosphate + IDP(3-) in the cytosol. ITP:D-Tagatose 6-Phosphate 1-Phosphotransferase, encoded by BQ6123_RS06355.
- H2O + Formamidopyrimidine nucleoside triphosphate -> Formate + H+ + 2,5-Diaminopyrimidine nucleoside triphosphate in the cytosol. Formamidopyrimidine Nucleoside Triphosphate 7, 8-8, 9-Dihydrolase (EC 3.5.4.16), encoded by BQ6123_RS13760 or WP_002380192.1 or BQ6123_RS00865.
- ATP-energy + D-glycerate -> 3-Phospho-D-glycerate + ADP + H+ in the cytosol. ATP:(R)-Glycerate 3-Phosphotransferase Ec:2.7.1.31, encoded by BQ6123_RS08500 or WP_010825467.1.
- Acetyl-CoA + H2O + 2,3,4,5-Tetrahydrodipicolinate <-> N-Acetyl-L-2-amino-6-oxopimelate + CoA in the cytosol. Apolipoprotein N acyl transferase, encoded by 1201292_3_1576_peg or 1201292_3_1577_peg.
- Farnesyl diphosphate + 4 Isopentenyl diphosphate -> All-trans-Heptaprenyl diphosphate + 4 Diphosphate in the cytosol. Prenyl transferase, no gene assigned.
- Peptidylproline-(Omega=0) <-> Peptidylproline-(Omega=180) in the cytosol. Peptidylproline Cis-Trans-Isomerase, encoded by WP_071646569.1.
- Glycerol 3-phosphate + Stearoyl-CoA (n-C18:0CoA) -> 1-octadecanoyl-sn-glycerol 3-phosphate + CoA in the cytosol. Stearoyl-glycerol-3-phosphate O-acyltransferase, encoded by WP_002360243.1 or (BQ6123_RS11885 and BQ6123_RS02625).
- H2O + Peptide-L-methionine + Oxidized thioredoxin <-> Peptide-L-methionine (R)-S-oxide + Reduced thioredoxin in the cytosol. Peptide-methionine thioredoxin-disulfide S-oxidoreductase, encoded by BQ6123_RS11620.
- 0.0030965 10-Formyltetrahydrofolate + 0.0030965 2-Demethylmenaquinone 8 + 0.0030965 5-Methyltetrahydrofolate + 0.0030965 Acyl carrier protein + 0.025011 Peptidoglycan polymer (n subunits) + 0.0030965 Adenosylcobalamin + 0.42793 L-alanine + 0.0030965 S-Adenosyl-L-methionine + 0.2467 L-arginine + 0.20083 L-asparagine + 0.20083 L-aspartate + 40.1102 ATP-energy + 0.0030965 Calcium(2+) + 0.0030965 Chloride + 0.010648 Cardiolipin (tetraoctadecanoyl, n-C18:0) + 0.010648 Cardiolipin (14-methyl-hexadecanoyl, anteiso-C17) + 0.010648 Cardiolipin (15-methyl-hexadecanoyl, iso-C17) + 0.0030965 CoA + 0.0030965 Co2+ + 0.084104 CTP + 0.0030965 Cu2+ + 0.076147 L-cysteine + 0.020028 DATP + 0.012017 DCTP + 0.012017 DGTP + DNA replication + 0.020028 DTTP + 0.0030965 FAD + 0.0030965 Fe2+ + 0.0030965 Fe3+ + 0.21909 L-glutamine + 0.21909 L-glutamate + 0.50987 Glycine + 0.001806 Glycerol teichoic acid (n=45), linked, unsubstituted + 0.001806 Glycerol teichoic acid (n=45), linked,-D-ala substituted + 0.001806 Glycerol teichoic acid (n=45), linked, glucose substituted + 0.0030965 Reduced glutathione + 0.13541 GTP + 35.5403 H2O + 0.079264 L-histidine + 0.2418 L-isoleucine + 0.0030965 Potassium + 0.37539 L-leucine + 0.28544 L-lysine + 0.1278 L-methionine + 0.0030965 Magnesium (Mg2+) + 0.0030965 Mn2+ + 0.0030965 Menaquinone 8 + 0.0030965 NAD+ + 0.0030965 NADP+ + 0.010648 Phosphatidylethanolamine (dioctadecanoyl, n-C18:0) + 0.010648 peai17 + 0.010648 pei17 + 0.010648 Phosphatidylglycerol (dioctadecanoyl, n-C18:0) + 0.010648 Phosphatidylglycerol (14-methyl-hexadecanoyl, anteiso-C17) + 0.010648 Phosphatidylglycerol (15-methyl-hexadecanoyl, iso-C17) + 0.15452 L-phenylalanine + 0.0030965 Protoheme + 0.18435 L-proline + Protein biosynthesis + 0.0030965 Putrescine + 0.0030965 Pyridoxal 5-phosphate + 0.0030965 Ubiquinone-8 + 0.0030965 Riboflavin + RNA transcription + 0.17946 L-serine + 0.0030965 Siroheme + 0.0030965 Sulfate + 0.0030965 Spermidine + 0.001885 Minor teichoic acid (acetylgalactosamine glucose phosphate, n=30) + 0.0030965 5,6,7,8-Tetrahydrofolate + 0.0030965 Thiamine diphosphate + 0.21107 L-threonine + 0.047202 L-tryptophan + 0.12068 L-tyrosine + 0.025011 Undecaprenyl diphosphate + 0.090832 UTP + 0.35223 L-valine + 0.0030965 Zinc -> 0.025011 Peptidoglycan polymer (n-1 subunits) + 40 ADP + 0.0030965 Apoprotein [Acyl Carrier Protein] + Produced biomass + 0.0030965 Cobinamide + 0.0030965 5,6-Dimethylbenzimidazole + 40 H+ + 39.9969 phosphate + 0.48461 Diphosphate in the cytosol. Bio1, no gene assigned.
- Amide + H2O <-> R total + Ammonium in the cytosol. Amide hydrolase, encoded by BQ6123_RS08825 or BQ6123_RS11545 or WP_010823971.1.
- Aldophosphamide + H+ + NADH <-> Alcophosphamide + NAD+ in the cytosol. Alcophosphamide:NAD+ oxidoreductase, encoded by BQ6123_RS05570 or WP_002401114.1 or WP_002361859.1 or BQ6123_RS03520 or WP_010707222.1 or BQ6123_RS02595.
- 2,3-bisphosphonato-D-glycerate(5-) + ATP-energy + H+ <-> ADP + Cyclic 2,3-bisphospho-D-glycerate + phosphate in the cytosol. Cyclic 2,3-diphosphoglycerate synthase, encoded by WP_002356052.1 or BQ6123_RS11050.
- L-arginine + Glyceraldehyde 3-phosphate <-> H+ + L-N2-(2-Carboxyethyl)arginine + phosphate in the cytosol. D-Glyceraldehyde 3-phosphate phosphatase, encoded by WP_075578673.1 or WP_002357969.1 or BQ6123_RS08695 or BQ6123_RS00610.
- 2-Hydroxymethylnaphthalene + NAD+ <-> 2-Naphthaldehyde + H+ + NADH in the cytosol. Alcohol:NAD+ oxidoreductase, encoded by BQ6123_RS05570 or WP_010707222.1 or BQ6123_RS03520 or BQ6123_RS02595 or WP_002401114.1 or WP_002361859.1.
- 1-Hydroxymethylnaphthalene + NAD+ <-> 1-Naphthaldehyde + H+ + NADH in the cytosol. Alcohol:NAD+ oxidoreductase, encoded by WP_002401114.1 or WP_002361859.1 or WP_010707222.1 or BQ6123_RS03520 or BQ6123_RS02595 or BQ6123_RS05570.
- Primary alcohol + NAD+ <-> Aldehyde + H+ + NADH in the cytosol. Primary_alcohol:NAD+ oxidoreductase, encoded by BQ6123_RS05570 or WP_002361859.1 or WP_002401114.1 or BQ6123_RS03520 or WP_010707222.1 or BQ6123_RS02595.
- [Acetyl-CoA carboxylase] phosphate + H2O <-> [Acetyl-CoA carboxylase] + H+ + phosphate in the cytosol. [Acetyl-CoA carboxylase] phosphate phosphohydrolase, encoded by WP_002378799.1.
- Secondary alcohol + NAD+ <-> H+ + Ketone + NADH in the cytosol. Secondary_alcohol:NAD+ oxidoreductase, encoded by BQ6123_RS05570 or WP_002401114.1 or WP_002361859.1 or BQ6123_RS02595 or WP_010707222.1 or BQ6123_RS03520.
- ATP-energy + Dephospho-CoA + H+ <-> Adenine + 2-(5-triphosphoribosyl)-3-dephospho-CoA in the cytosol. Triphosphoribosyl-dephospho-CoA synthase, encoded by BQ6123_RS03010 or WP_002379040.1 or BQ6123_RS08960 or WP_002356624.1.
- H2O + Trimetaphosphate <-> H+ + Triphosphate(5-) in the cytosol. Trimetaphosphate hydrolase, encoded by WP_075578724.1.